A KEGG organism pathway
Organism: Ralstonia solanacearum Po82 (Prokaryotes > Bacteria > Betaproteobacteria > Ralstonia) (part 2 of 9)
Projected from a reference pathway through KEGG orthologs, so not all of it need apply to this organism.

Reaction sequence 7:
Step 4: 5-Aminolevulinate <=> Porphobilinogen. 2 5-Aminolevulinate <=> Porphobilinogen + 2 H2O (R00036, EC 4.2.1.24). Catalysed by porphobilinogen synthase: hemB (RSPO_c00507).
Step 5: Porphobilinogen <=> Hydroxymethylbilane. 4 Porphobilinogen + H2O <=> Hydroxymethylbilane + 4 Ammonia (R00084, EC 2.5.1.61). Catalysed by hydroxymethylbilane synthase: hemC (RSPO_c01098).
Step 6: Hydroxymethylbilane <=> Uroporphyrinogen III. Hydroxymethylbilane <=> Uroporphyrinogen III + H2O (R03165, EC 4.2.1.75). Catalysed by uroporphyrinogen III methyltransferase / synthase: hemX (RSPO_c01099).
Step 7: Uroporphyrinogen III <=> Coproporphyrinogen III. Uroporphyrinogen III <=> Coproporphyrinogen III + 4 CO2 (R03197, EC 4.1.1.37). Catalysed by uroporphyrinogen decarboxylase: hemE (RSPO_c00142).
Step 8: Coproporphyrinogen III <=> Protoporphyrinogen IX. Coproporphyrinogen III + Oxygen <=> Protoporphyrinogen IX + 2 CO2 + 2 H2O (R03220, EC 1.3.3.3). Catalysed by coproporphyrinogen III oxidase: hemF (RSPO_c01242). Alternatively: Coproporphyrinogen III + 2 S-Adenosyl-L-methionine <=> Protoporphyrinogen IX + 2 CO2 + 2 L-Methionine + 2 5'-Deoxyadenosine (R06895, EC 1.3.98.3). Catalysed by oxygen-independent coproporphyrinogen III oxidase: hemN (RSPO_c00174).
Step 9: Protoporphyrinogen IX <=> Protoporphyrin. Protoporphyrinogen IX + 3 Acceptor <=> Protoporphyrin + 3 Reduced acceptor (R12605, EC 1.3.99.-). Catalysed by protoporphyrinogen IX oxidase: RSPO_c00760.
Step 10: Protoporphyrin <=> Heme. Protoporphyrin + Fe2+ <=> Heme + 2 H+ (R00310, EC 4.98.1.1). Catalysed by protoporphyrin/coproporphyrin ferrochelatase: hemH (RSPO_c00858).

Reaction sequence 8:
Step 1: L-Aspartate <=> 4-Phospho-L-aspartate. ATP + L-Aspartate <=> ADP + 4-Phospho-L-aspartate (R00480, EC 2.7.2.4). Catalysed by aspartate kinase: lysC (RSPO_c02200).
Step 2: 4-Phospho-L-aspartate <=> L-Aspartate 4-semialdehyde. L-Aspartate 4-semialdehyde + Orthophosphate + NADP+ <=> 4-Phospho-L-aspartate + NADPH + H+ (R02291, EC 1.2.1.11). Catalysed by aspartate-semialdehyde dehydrogenase: asd (RSPO_c01452).
Step 3: L-Aspartate 4-semialdehyde <=> (2S,4S)-4-Hydroxy-2,3,4,5-tetrahydrodipicolinate. L-Aspartate 4-semialdehyde + Pyruvate <=> (2S,4S)-4-Hydroxy-2,3,4,5-tetrahydrodipicolinate + H2O (R10147, EC 4.3.3.7). Catalysed by 4-hydroxy-tetrahydrodipicolinate synthase: dapA (RSPO_c00952), RSPO_c02227, dapA (RSPO_m00766).
Step 4: (2S,4S)-4-Hydroxy-2,3,4,5-tetrahydrodipicolinate <=> 2,3,4,5-Tetrahydrodipicolinate. 2,3,4,5-Tetrahydrodipicolinate + NAD+ + H2O <=> (2S,4S)-4-Hydroxy-2,3,4,5-tetrahydrodipicolinate + NADH + H+ (R04198, EC 1.17.1.8). Catalysed by 4-hydroxy-tetrahydrodipicolinate reductase: dapB (RSPO_c00755). Alternatively: 2,3,4,5-Tetrahydrodipicolinate + NADP+ + H2O <=> (2S,4S)-4-Hydroxy-2,3,4,5-tetrahydrodipicolinate + NADPH + H+ (R04199, EC 1.17.1.8). Catalysed by 4-hydroxy-tetrahydrodipicolinate reductase: dapB.
Step 5: 2,3,4,5-Tetrahydrodipicolinate <=> N-Succinyl-2-L-amino-6-oxoheptanedioate. Succinyl-CoA + 2,3,4,5-Tetrahydrodipicolinate + H2O <=> CoA + N-Succinyl-2-L-amino-6-oxoheptanedioate (R04365, EC 2.3.1.117). Catalysed by 2,3,4,5-tetrahydropyridine-2,6-dicarboxylate N-succinyltransferase: dapD (RSPO_c01962).
Step 6: N-Succinyl-2-L-amino-6-oxoheptanedioate <=> N-Succinyl-LL-2,6-diaminoheptanedioate. N-Succinyl-LL-2,6-diaminoheptanedioate + 2-Oxoglutarate <=> N-Succinyl-2-L-amino-6-oxoheptanedioate + L-Glutamate (R04475, EC 2.6.1.17). Catalysed by acetylornithine/N-succinyldiaminopimelate aminotransferase: argD (RSPO_c01013); N-succinyldiaminopimelate aminotransferase: dapC (RSPO_c01960).
Step 7: N-Succinyl-LL-2,6-diaminoheptanedioate <=> LL-2,6-Diaminoheptanedioate. N-Succinyl-LL-2,6-diaminoheptanedioate + H2O <=> Succinate + LL-2,6-Diaminoheptanedioate (R02734, EC 3.5.1.18). Catalysed by succinyl-diaminopimelate desuccinylase: dapE (RSPO_c01965).
Step 8: LL-2,6-Diaminoheptanedioate <=> meso-2,6-Diaminoheptanedioate (R02735, EC 5.1.1.7). Catalysed by diaminopimelate epimerase: dapF (RSPO_c03227).
Step 9: meso-2,6-Diaminoheptanedioate <=> L-Lysine. meso-2,6-Diaminoheptanedioate <=> L-Lysine + CO2 (R00451, EC 4.1.1.20). Catalysed by diaminopimelate decarboxylase: lysA (RSPO_c00518).

Reaction sequence 9:
Step 1: Cob(II)yrinate a,c diamide <=> Adenosyl cobyrinate a,c diamide. 2 ATP + 2 Cob(II)yrinate a,c diamide + [Reduced NADPH---hemoprotein reductase] <=> 2 Triphosphate + 2 Adenosyl cobyrinate a,c diamide + [Oxidized NADPH---hemoprotein reductase] (R12184, EC 2.5.1.17). Catalysed by cob(I)alamin adenosyltransferase: RSPO_c00836; cob(I)alamin adenosyltransferase: cobA (RSPO_m00964).
Step 2: Adenosyl cobyrinate a,c diamide <=> Adenosyl cobyrinate hexaamide. Adenosyl cobyrinate a,c diamide + 4 L-Glutamine + 4 ATP + 4 H2O <=> Adenosyl cobyrinate hexaamide + 4 L-Glutamate + 4 Orthophosphate + 4 ADP (R05225, EC 6.3.5.10). Catalysed by adenosylcobyric acid synthase: cobQ (RSPO_c01058).
Step 3: Adenosyl cobyrinate hexaamide <=> Adenosyl cobinamide. ATP + Adenosyl cobyrinate hexaamide + (R)-1-Aminopropan-2-ol <=> ADP + Orthophosphate + Adenosyl cobinamide (R07302, EC 6.3.1.10). Catalysed by cobalamin biosynthesis protein CobC: cobC (RSPO_c01055); adenosylcobinamide-phosphate synthase: cobD (RSPO_c01057), RSPO_c02419.
Step 4: Adenosyl cobinamide <=> Adenosyl cobinamide phosphate. Adenosyl cobinamide + ATP <=> Adenosyl cobinamide phosphate + ADP (R05221, EC 2.7.1.156). Catalysed by adenosylcobinamide kinase / adenosylcobinamide-phosphate guanylyltransferase: cobU (RSPO_c01056). Alternatively: Adenosyl cobinamide + GTP <=> Adenosyl cobinamide phosphate + GDP (R06558, EC 2.7.1.156). Catalysed by adenosylcobinamide kinase / adenosylcobinamide-phosphate guanylyltransferase: cobU.
  Alternative to steps 3-4: Adenosyl cobyrinate hexaamide <=> Adenosyl cobinamide phosphate. Adenosyl cobyrinate hexaamide + D-1-Aminopropan-2-ol O-phosphate + ATP <=> Adenosyl cobinamide phosphate + ADP + Orthophosphate (R06529, EC 6.3.1.10). Catalysed by cobalamin biosynthesis protein CobC: cobC; adenosylcobinamide-phosphate synthase: cobD, RSPO_c02419.
Step 5: Adenosyl cobinamide phosphate <=> Adenosine-GDP-cobinamide. Adenosyl cobinamide phosphate + GTP <=> Adenosine-GDP-cobinamide + Diphosphate (R05222, EC 2.7.7.62). Catalysed by adenosylcobinamide kinase / adenosylcobinamide-phosphate guanylyltransferase: cobU.
Step 6: New starting compound: Dimethylbenzimidazole <=> N1-(5-Phospho-alpha-D-ribosyl)-5,6-dimethylbenzimidazole. Nicotinate D-ribonucleotide + Dimethylbenzimidazole <=> Nicotinate + N1-(5-Phospho-alpha-D-ribosyl)-5,6-dimethylbenzimidazole + H+ (R04148, EC 2.4.2.21). Catalysed by nicotinate-nucleotide--dimethylbenzimidazole phosphoribosyltransferase: cobT (RSPO_c01051).
Step 7: N1-(5-Phospho-alpha-D-ribosyl)-5,6-dimethylbenzimidazole <=> alpha-Ribazole. N1-(5-Phospho-alpha-D-ribosyl)-5,6-dimethylbenzimidazole + H2O <=> alpha-Ribazole + Orthophosphate (R04594, EC 3.1.3.73). Catalysed by alpha-ribazole phosphatase: RSPO_c01053.
Step 8: Adenosine-GDP-cobinamide + alpha-Ribazole <=> Cobamide coenzyme. Cobamide coenzyme + GMP <=> Adenosine-GDP-cobinamide + alpha-Ribazole (R05223, EC 2.7.8.26). Catalysed by adenosylcobinamide-GDP ribazoletransferase: cobS (RSPO_c01052).

Reaction sequence 10:
Step 1: Oxaloacetate + Propanoyl-CoA <=> 2-Methylcitrate. 2-Methylcitrate + CoA <=> Propanoyl-CoA + Oxaloacetate + H2O (R00931, EC 2.3.3.5). Catalysed by 2-methylcitrate synthase: prpC.
Step 2: 2-Methylcitrate <=> 2-Methyl-trans-aconitate. 2-Methylcitrate <=> 2-Methyl-trans-aconitate + H2O (R11263, EC 4.2.1.117). Catalysed by 2-methylcitrate dehydratase (2-methyl-trans-aconitate forming): acnA2 (RSPO_m00103).
Step 3: 2-Methyl-trans-aconitate <=> (Z)-But-2-ene-1,2,3-tricarboxylate (R11264, EC 5.3.3.-). Catalysed by 2-methylaconitate isomerase: prpF (RSPO_m00102).
  Alternative to steps 2-3: 2-Methylcitrate <=> (Z)-But-2-ene-1,2,3-tricarboxylate. 2-Methylcitrate <=> (Z)-But-2-ene-1,2,3-tricarboxylate + H2O (R04424, EC 4.2.1.79). Catalysed by 2-methylcitrate dehydratase: prpD (RSPO_c01434).
Step 4: (Z)-But-2-ene-1,2,3-tricarboxylate <=> (2S,3R)-3-Hydroxybutane-1,2,3-tricarboxylate. (2S,3R)-3-Hydroxybutane-1,2,3-tricarboxylate <=> (Z)-But-2-ene-1,2,3-tricarboxylate + H2O (R04425, EC 4.2.1.99). Catalysed by aconitate hydratase A / 2-methylisocitrate dehydratase: acnA1, acnA3.
Step 5: (2S,3R)-3-Hydroxybutane-1,2,3-tricarboxylate <=> Succinate. (2S,3R)-3-Hydroxybutane-1,2,3-tricarboxylate <=> Pyruvate + Succinate (R00409, EC 4.1.3.30). Catalysed by isocitrate/methylisocitrate lyase: aceA (RSPO_c01997); methylisocitrate lyase: prpB (RSPO_c01437), prpB2 (RSPO_m00105).
Step 6: Succinate <=> Fumarate. Reaction R02164 (sdhA, sdhB, sdhC, sdhD), as in step 8 of reaction sequence 4.
Step 7: Fumarate <=> (S)-Malate. Reaction R01082 (fumA, fumC), as in step 9 of reaction sequence 4.
Step 8: (S)-Malate <=> Oxaloacetate. Reaction R00342 (mdh), as in step 10 of reaction sequence 4. Alternatively: Reaction R00361 (mqo), as in step 10 of reaction sequence 4.

Reaction sequence 11 (genes listed for only part of it):
Step 1: 5-Phospho-alpha-D-ribose 1-diphosphate <=> 1-(5-Phospho-D-ribosyl)-ATP. 1-(5-Phospho-D-ribosyl)-ATP + Diphosphate <=> ATP + 5-Phospho-alpha-D-ribose 1-diphosphate (R01071, EC 2.4.2.17). Catalysed by ATP phosphoribosyltransferase: hisG (RSPO_c00548); ATP phosphoribosyltransferase regulatory subunit: hisZ (RSPO_c02144).
Step 2: 1-(5-Phospho-D-ribosyl)-ATP <=> Phosphoribosyl-AMP. 1-(5-Phospho-D-ribosyl)-ATP + H2O <=> Phosphoribosyl-AMP + Diphosphate (R04035, EC 3.6.1.31). Catalysed by phosphoribosyl-ATP pyrophosphohydrolase: hisE (RSPO_c00557).
Step 3: Phosphoribosyl-AMP <=> 5-(5-Phospho-D-ribosylaminoformimino)-1-(5-phosphoribosyl)-imidazole-4-carboxamide. Phosphoribosyl-AMP + H2O <=> 5-(5-Phospho-D-ribosylaminoformimino)-1-(5-phosphoribosyl)-imidazole-4-carboxamide (R04037, EC 3.5.4.19). Catalysed by phosphoribosyl-AMP cyclohydrolase: hisI (RSPO_c00556).
Step 4: 5-(5-Phospho-D-ribosylaminoformimino)-1-(5-phosphoribosyl)-imidazole-4-carboxamide <=> N-(5'-Phospho-D-1'-ribulosylformimino)-5-amino-1-(5''-phospho-D-ribosyl)-4-imidazolecarboxamide (R04640, EC 5.3.1.16). Catalysed by phosphoribosylformimino-5-aminoimidazole carboxamide ribotide isomerase: hisA (RSPO_c00554).
Step 5: N-(5'-Phospho-D-1'-ribulosylformimino)-5-amino-1-(5''-phospho-D-ribosyl)-4-imidazolecarboxamide <=> D-erythro-1-(Imidazol-4-yl)glycerol 3-phosphate. N-(5'-Phospho-D-1'-ribulosylformimino)-5-amino-1-(5''-phospho-D-ribosyl)-4-imidazolecarboxamide + L-Glutamine <=> D-erythro-1-(Imidazol-4-yl)glycerol 3-phosphate + 1-(5'-Phosphoribosyl)-5-amino-4-imidazolecarboxamide + L-Glutamate (R04558, EC 4.3.2.10). Catalysed by imidazole glycerol-phosphate synthase subunit HisF: hisF (RSPO_c00555); imidazole glycerol-phosphate synthase subunit HisH: hisH (RSPO_c00553).
Step 6: D-erythro-1-(Imidazol-4-yl)glycerol 3-phosphate <=> 3-(Imidazol-4-yl)-2-oxopropyl phosphate. D-erythro-1-(Imidazol-4-yl)glycerol 3-phosphate <=> 3-(Imidazol-4-yl)-2-oxopropyl phosphate + H2O (R03457, EC 4.2.1.19). Catalysed by imidazoleglycerol-phosphate dehydratase: hisB (RSPO_c00551).
Step 7: 3-(Imidazol-4-yl)-2-oxopropyl phosphate <=> L-Histidinol phosphate. L-Histidinol phosphate + 2-Oxoglutarate <=> 3-(Imidazol-4-yl)-2-oxopropyl phosphate + L-Glutamate (R03243, EC 2.6.1.9). Catalysed by histidinol-phosphate aminotransferase: hisC1 (RSPO_c00550), hisC2 (RSPO_c02453).
Step 8: L-Histidinol phosphate <=> L-Histidinol. Reaction R03013. No gene is listed for this step.
Step 9: L-Histidinol <=> L-Histidinal. L-Histidinol + NAD+ <=> L-Histidinal + NADH + H+ (R03012, EC 1.1.1.23). Catalysed by histidinol dehydrogenase: hisD (RSPO_c00549).
Step 10: L-Histidinal <=> L-Histidine. L-Histidinal + H2O + NAD+ <=> L-Histidine + NADH + H+ (R01163, EC 1.1.1.23). Catalysed by histidinol dehydrogenase: hisD.

Reaction sequence 12:
Step 1: L-Leucine <=> 4-Methyl-2-oxopentanoate. L-Leucine + 2-Oxoglutarate <=> 4-Methyl-2-oxopentanoate + L-Glutamate (R01090, EC 2.6.1.42). Catalysed by branched-chain amino acid aminotransferase: ilvE, ilvE2.
Step 2: 4-Methyl-2-oxopentanoate + Enzyme N6-(lipoyl)lysine => [Dihydrolipoyllysine-residue (2-methylpropanoyl)transferase] S-(3-methylbutanoyl)dihydrolipoyllysine. 4-Methyl-2-oxopentanoate + Thiamin diphosphate <=> 3-Methyl-1-hydroxybutyl-ThPP + CO2 (R07601, EC 1.2.4.4). Catalysed by 2-oxoisovalerate dehydrogenase E1 component subunit alpha: dxs (RSPO_c01832); 2-oxoisovalerate dehydrogenase E1 component subunit beta: acoB (RSPO_c01833). Then: 3-Methyl-1-hydroxybutyl-ThPP + Enzyme N6-(lipoyl)lysine <=> [Dihydrolipoyllysine-residue (2-methylpropanoyl)transferase] S-(3-methylbutanoyl)dihydrolipoyllysine + Thiamin diphosphate (R07602, EC 1.2.4.4). Catalysed by 2-oxoisovalerate dehydrogenase E1 component subunit alpha: dxs; 2-oxoisovalerate dehydrogenase E1 component subunit beta: acoB.
Step 3: [Dihydrolipoyllysine-residue (2-methylpropanoyl)transferase] S-(3-methylbutanoyl)dihydrolipoyllysine <=> 3-Methylbutanoyl-CoA + Enzyme N6-(dihydrolipoyl)lysine. 3-Methylbutanoyl-CoA + Enzyme N6-(dihydrolipoyl)lysine <=> CoA + [Dihydrolipoyllysine-residue (2-methylpropanoyl)transferase] S-(3-methylbutanoyl)dihydrolipoyllysine (R04097, EC 2.3.1.168). Catalysed by 2-oxoisovalerate dehydrogenase E2 component (dihydrolipoyl transacylase): pdhB (RSPO_c01834).
Step 4: Enzyme N6-(dihydrolipoyl)lysine <=> Enzyme N6-(lipoyl)lysine. Reaction R07618 (pdhL, lpdA), as in step 6 of reaction sequence 4.
Step 5: From the product of step 3: 3-Methylbutanoyl-CoA <=> 3-Methylcrotonyl-CoA. 3-Methylbutanoyl-CoA + FAD <=> 3-Methylcrotonyl-CoA + FADH2 (R04095, EC 1.3.8.4, 1.3.8.7). Catalysed by acyl-CoA dehydrogenase: RSPO_c01414, caiA, RSPO_m01247; isovaleryl-CoA dehydrogenase: RSPO_c03127.
Step 6: 3-Methylcrotonyl-CoA <=> 3-Methylglutaconyl-CoA. ATP + 3-Methylcrotonyl-CoA + HCO3- <=> ADP + Orthophosphate + 3-Methylglutaconyl-CoA (R04138, EC 6.4.1.4). Catalysed by 3-methylcrotonyl-CoA carboxylase alpha subunit: RSPO_c03141; 3-methylcrotonyl-CoA carboxylase beta subunit: RSPO_c03137.
Step 7: 3-Methylglutaconyl-CoA <=> (S)-3-Hydroxy-3-methylglutaryl-CoA. (S)-3-Hydroxy-3-methylglutaryl-CoA <=> 3-Methylglutaconyl-CoA + H2O (R02085, EC 4.2.1.18). Catalysed by methylglutaconyl-CoA hydratase: fca (RSPO_c03139).
Step 8: (S)-3-Hydroxy-3-methylglutaryl-CoA <=> Acetoacetate. (S)-3-Hydroxy-3-methylglutaryl-CoA <=> Acetyl-CoA + Acetoacetate (R01360, EC 4.1.3.4). Catalysed by hydroxymethylglutaryl-CoA lyase: leuA (RSPO_c03147).

Reaction sequence 13:
Step 1: Oxaloacetate <=> Phosphoenolpyruvate. GTP + Oxaloacetate <=> GDP + Phosphoenolpyruvate + CO2 (R00431, EC 4.1.1.32). Catalysed by phosphoenolpyruvate carboxykinase (GTP): pckG (RSPO_c03347). Alternatively: ITP + Oxaloacetate <=> IDP + Phosphoenolpyruvate + CO2 (R00726, EC 4.1.1.32). Catalysed by phosphoenolpyruvate carboxykinase (GTP): pckG.
Step 2: Phosphoenolpyruvate <=> 2-Phospho-D-glycerate. 2-Phospho-D-glycerate <=> Phosphoenolpyruvate + H2O (R00658, EC 4.2.1.11). Catalysed by enolase 1/2/3: eno (RSPO_c02243).
Step 3: 2-Phospho-D-glycerate <=> 3-Phospho-D-glycerate (R01518, EC 5.4.2.11). Catalysed by 2,3-bisphosphoglycerate-dependent phosphoglycerate mutase: gpmA (RSPO_c03051); 2,3-bisphosphoglycerate-dependent phosphoglycerate mutase: RSPO_c02892.
Step 4: 3-Phospho-D-glycerate <=> 3-Phospho-D-glyceroyl phosphate. ATP + 3-Phospho-D-glycerate <=> ADP + 3-Phospho-D-glyceroyl phosphate (R01512, EC 2.7.2.3). Catalysed by phosphoglycerate kinase: pgk (RSPO_c02792).
Step 5: 3-Phospho-D-glyceroyl phosphate <=> D-Glyceraldehyde 3-phosphate. D-Glyceraldehyde 3-phosphate + Orthophosphate + NAD+ <=> 3-Phospho-D-glyceroyl phosphate + NADH + H+ (R01061, EC 1.2.1.12). Catalysed by glyceraldehyde 3-phosphate dehydrogenase (phosphorylating): gapA (RSPO_c00750).
Step 6: D-Glyceraldehyde 3-phosphate <=> Glycerone phosphate (R01015, EC 5.3.1.1). Catalysed by triosephosphate isomerase (TIM): tpiA (RSPO_c01370).
Step 7: Glycerone phosphate + D-Glyceraldehyde 3-phosphate <=> D-Fructose 1,6-bisphosphate. D-Fructose 1,6-bisphosphate <=> Glycerone phosphate + D-Glyceraldehyde 3-phosphate (R01068, EC 4.1.2.13). Catalysed by fructose-bisphosphate aldolase, class II: fbaA (RSPO_c02790).
Step 8: D-Fructose 1,6-bisphosphate <=> D-Fructose 6-phosphate. D-Fructose 1,6-bisphosphate + H2O <=> D-Fructose 6-phosphate + Orthophosphate (R00762, EC 3.1.3.11). Catalysed by fructose-1,6-bisphosphatase I: fbp (RSPO_c01309).

Reaction sequence 14:
Step 1: ADP <=> dADP. dADP + Thioredoxin disulfide + H2O <=> Thioredoxin + ADP (R02017, EC 1.17.4.1). Catalysed by ribonucleoside-diphosphate reductase alpha chain: nrdA (RSPO_c00703); ribonucleoside-diphosphate reductase beta chain: nrdB (RSPO_c00704).
Step 2: dADP <=> dATP. ATP + dADP <=> ADP + dATP (R01137, EC 2.7.4.6). Catalysed by nucleoside-diphosphate kinase: ndk (RSPO_c02158).
Step 3: New starting compound: GDP <=> dGDP. dGDP + Thioredoxin disulfide + H2O <=> GDP + Thioredoxin (R02019, EC 1.17.4.1). Catalysed by ribonucleoside-diphosphate reductase alpha chain: nrdA; ribonucleoside-diphosphate reductase beta chain: nrdB.
Step 4: dGDP <=> dGTP. ATP + dGDP <=> ADP + dGTP (R01857, EC 2.7.4.6). Catalysed by nucleoside-diphosphate kinase: ndk.
Step 5: New starting compound: CDP <=> dCDP. dCDP + Thioredoxin disulfide + H2O <=> Thioredoxin + CDP (R02024, EC 1.17.4.1). Catalysed by ribonucleoside-diphosphate reductase alpha chain: nrdA; ribonucleoside-diphosphate reductase beta chain: nrdB.
Step 6: dCDP <=> dCTP. ATP + dCDP <=> ADP + dCTP (R02326, EC 2.7.4.6). Catalysed by nucleoside-diphosphate kinase: ndk.
Step 7: New starting compound: UDP <=> dUDP. dUDP + Thioredoxin disulfide + H2O <=> Thioredoxin + UDP (R02018, EC 1.17.4.1). Catalysed by ribonucleoside-diphosphate reductase alpha chain: nrdA; ribonucleoside-diphosphate reductase beta chain: nrdB.
Step 8: dUDP <=> dUTP. ATP + dUDP <=> ADP + dUTP (R02331, EC 2.7.4.6). Catalysed by nucleoside-diphosphate kinase: ndk.

Reaction sequence 15:
Step 1: Benzoate <=> (1R,6S)-1,6-Dihydroxycyclohexa-2,4-diene-1-carboxylate. Benzoate + NADH + H+ + Oxygen <=> (1R,6S)-1,6-Dihydroxycyclohexa-2,4-diene-1-carboxylate + NAD+ (R05621, EC 1.14.12.10). Catalysed by benzoate/toluate 1,2-dioxygenase subunit alpha: RSPO_c01861; benzoate/toluate 1,2-dioxygenase subunit beta: benB (RSPO_c01862); benzoate/toluate 1,2-dioxygenase reductase component: RSPO_c01860.
Step 2: (1R,6S)-1,6-Dihydroxycyclohexa-2,4-diene-1-carboxylate <=> Catechol. (1R,6S)-1,6-Dihydroxycyclohexa-2,4-diene-1-carboxylate + NAD+ <=> Catechol + NADH + CO2 + H+ (R00813, EC 1.3.1.25). Catalysed by dihydroxycyclohexadiene carboxylate dehydrogenase: RSPO_c01859.
Step 3: New starting compound: Toluate <=> cis-1,2-Dihydroxy-4-methylcyclohexa-3,5-diene-1-carboxylate. Toluate + Oxygen + NADH + H+ <=> cis-1,2-Dihydroxy-4-methylcyclohexa-3,5-diene-1-carboxylate + NAD+ (R05290, EC 1.14.12.-). Catalysed by benzoate/toluate 1,2-dioxygenase subunit alpha: RSPO_c01861; benzoate/toluate 1,2-dioxygenase subunit beta: benB; benzoate/toluate 1,2-dioxygenase reductase component: RSPO_c01860.
Step 4: cis-1,2-Dihydroxy-4-methylcyclohexa-3,5-diene-1-carboxylate <=> 4-Methylcatechol. cis-1,2-Dihydroxy-4-methylcyclohexa-3,5-diene-1-carboxylate + NAD+ <=> 4-Methylcatechol + CO2 + NADH + H+ (R05292, EC 1.3.1.67). Catalysed by dihydroxycyclohexadiene carboxylate dehydrogenase: RSPO_c01859.
Step 5: New starting compound: o-Toluate <=> 1,2-Dihydroxy-6-methylcyclohexa-3,5-dienecarboxylate. o-Toluate + Oxygen + NADH + H+ <=> 1,2-Dihydroxy-6-methylcyclohexa-3,5-dienecarboxylate + NAD+ (R05428, EC 1.14.12.-). Catalysed by benzoate/toluate 1,2-dioxygenase subunit alpha: RSPO_c01861; benzoate/toluate 1,2-dioxygenase subunit beta: benB; benzoate/toluate 1,2-dioxygenase reductase component: RSPO_c01860.
Step 6: 1,2-Dihydroxy-6-methylcyclohexa-3,5-dienecarboxylate <=> 2,3-Dihydroxytoluene. 1,2-Dihydroxy-6-methylcyclohexa-3,5-dienecarboxylate + NAD+ <=> 2,3-Dihydroxytoluene + NADH + CO2 + H+ (R05314, EC 1.3.1.68). Catalysed by dihydroxycyclohexadiene carboxylate dehydrogenase: RSPO_c01859.
Step 7: New starting compound: m-Methylbenzoate <=> 1,6-Dihydroxy-5-methylcyclohexa-2,4-dienecarboxylate. m-Methylbenzoate + NADH + Oxygen + H+ <=> 1,6-Dihydroxy-5-methylcyclohexa-2,4-dienecarboxylate + NAD+ (R05665, EC 1.14.12.-). Catalysed by benzoate/toluate 1,2-dioxygenase subunit alpha: RSPO_c01861; benzoate/toluate 1,2-dioxygenase subunit beta: benB; benzoate/toluate 1,2-dioxygenase reductase component: RSPO_c01860.
Step 8: 1,6-Dihydroxy-5-methylcyclohexa-2,4-dienecarboxylate <=> 2,3-Dihydroxytoluene. 1,6-Dihydroxy-5-methylcyclohexa-2,4-dienecarboxylate + NAD+ <=> 2,3-Dihydroxytoluene + CO2 + NADH + H+ (R05309, EC 1.3.1.-). Catalysed by dihydroxycyclohexadiene carboxylate dehydrogenase: RSPO_c01859.

Reaction sequence 16:
Step 1: Chorismate <=> 4-Hydroxybenzoate. 4-Hydroxybenzoate + Pyruvate <=> Chorismate (R01302, EC 4.1.3.40). Catalysed by chorismate lyase: ubiC (RSPO_c00730).
Step 2: 4-Hydroxybenzoate + all-trans-Polyprenyl diphosphate <=> 4-Hydroxy-3-polyprenylbenzoate. all-trans-Polyprenyl diphosphate + 4-Hydroxybenzoate <=> 4-Hydroxy-3-polyprenylbenzoate + Diphosphate (R05000, EC 2.5.1.39). Catalysed by 4-hydroxybenzoate polyprenyltransferase: ubiA (RSPO_c00814).
Step 3: 4-Hydroxy-3-polyprenylbenzoate <=> 2-Polyprenylphenol. 2-Polyprenylphenol + CO2 <=> 4-Hydroxy-3-polyprenylbenzoate (R04985, EC 4.1.1.98). Catalysed by 4-hydroxy-3-polyprenylbenzoate decarboxylase: ubiD (RSPO_c02658); flavin prenyltransferase: ubiX (RSPO_c00602).
Step 4: 2-Polyprenylphenol <=> 2-Polyprenyl-6-hydroxyphenol. 2-Polyprenylphenol + Prephenate + Acceptor <=> 2-Polyprenyl-6-hydroxyphenol + Phenylpyruvate + CO2 + Reduced acceptor (R13439, EC 1.97.1.15). Catalysed by 2-(all-trans-polyprenyl)phenol 6-hydroxylase (prephenate) UbiU: RSPO_m00482; 2-(all-trans-polyprenyl)phenol 6-hydroxylase (prephenate) UbiV: RSPO_m00483.
Step 5: 2-Polyprenyl-6-hydroxyphenol <=> 2-Polyprenyl-6-methoxyphenol. 2-Polyprenyl-6-hydroxyphenol + S-Adenosyl-L-methionine <=> 2-Polyprenyl-6-methoxyphenol + S-Adenosyl-L-homocysteine (R08769, EC 2.1.1.222). Catalysed by 2-polyprenyl-6-hydroxyphenyl methylase / 3-demethylubiquinone-9 3-methyltransferase: ubiG (RSPO_c02460).
Step 6: 2-Polyprenyl-6-methoxyphenol <=> 2-Methoxy-6-all-trans-polyprenyl-1,4-benzoquinol. 2-Polyprenyl-6-methoxyphenol + Prephenate + Acceptor <=> 2-Methoxy-6-all-trans-polyprenyl-1,4-benzoquinol + Phenylpyruvate + CO2 + Reduced acceptor (R13440, EC 1.97.1.15). Catalysed by 2-(all-trans-polyprenyl)phenol 6-hydroxylase (prephenate) UbiU: RSPO_m00482; 2-(all-trans-polyprenyl)phenol 6-hydroxylase (prephenate) UbiV: RSPO_m00483.
Step 7: 2-Methoxy-6-all-trans-polyprenyl-1,4-benzoquinol <=> 5-Methoxy-2-methyl-3-(all-trans-polyprenyl)benzene-1,4-diol. S-Adenosyl-L-methionine + 2-Methoxy-6-all-trans-polyprenyl-1,4-benzoquinol <=> S-Adenosyl-L-homocysteine + 5-Methoxy-2-methyl-3-(all-trans-polyprenyl)benzene-1,4-diol (R09737, EC 2.1.1.201). Catalysed by demethylmenaquinone methyltransferase / 2-methoxy-6-polyprenyl-1,4-benzoquinol methylase: ubiE (RSPO_c02937).
Step 8: 5-Methoxy-2-methyl-3-(all-trans-polyprenyl)benzene-1,4-diol <=> 3-Demethylubiquinol. 5-Methoxy-2-methyl-3-(all-trans-polyprenyl)benzene-1,4-diol + Prephenate + Acceptor <=> 3-Demethylubiquinol + Phenylpyruvate + CO2 + Reduced acceptor (R13441, EC 1.97.1.15). Catalysed by 2-(all-trans-polyprenyl)phenol 6-hydroxylase (prephenate) UbiU: RSPO_m00482; 2-(all-trans-polyprenyl)phenol 6-hydroxylase (prephenate) UbiV: RSPO_m00483.
Step 9: 3-Demethylubiquinol <=> Ubiquinol. S-Adenosyl-L-methionine + 3-Demethylubiquinol <=> S-Adenosyl-L-homocysteine + Ubiquinol (R12657, EC 2.1.1.64). Catalysed by 2-polyprenyl-6-hydroxyphenyl methylase / 3-demethylubiquinone-9 3-methyltransferase: ubiG.

Reaction sequence 17:
Step 1: GTP <=> Formamidopyrimidine nucleoside triphosphate. Reaction R00428 (RSPO_c01210), as in step 1 of reaction sequence 3.
Step 2: Formamidopyrimidine nucleoside triphosphate <=> 2,5-Diaminopyrimidine nucleoside triphosphate. Reaction R05046 (RSPO_c01210), as in step 2 of reaction sequence 3.
Step 3: 2,5-Diaminopyrimidine nucleoside triphosphate <=> 2,5-Diamino-6-(5'-triphosphoryl-3',4'-trihydroxy-2'-oxopentyl)-amino-4-oxopyrimidine. Reaction R05048 (RSPO_c01210), as in step 3 of reaction sequence 3.
Step 4: 2,5-Diamino-6-(5'-triphosphoryl-3',4'-trihydroxy-2'-oxopentyl)-amino-4-oxopyrimidine <=> 7,8-Dihydroneopterin 3'-triphosphate. Reaction R04639 (RSPO_c01210), as in step 4 of reaction sequence 3.
Step 5: 7,8-Dihydroneopterin 3'-triphosphate <=> 6-Carboxy-5,6,7,8-tetrahydropterin. 7,8-Dihydroneopterin 3'-triphosphate + H2O <=> 6-Carboxy-5,6,7,8-tetrahydropterin + Acetaldehyde + Triphosphate (R09959, EC 4.1.2.50). Catalysed by 6-pyruvoyltetrahydropterin/6-carboxytetrahydropterin synthase: RSPO_c01903.
Step 6: 6-Carboxy-5,6,7,8-tetrahydropterin <=> 7-Carboxy-7-carbaguanine. 6-Carboxy-5,6,7,8-tetrahydropterin <=> 7-Carboxy-7-carbaguanine + Ammonia (R10002, EC 4.3.99.3). Catalysed by 7-carboxy-7-deazaguanine synthase: nrdG (RSPO_c01904).
Step 7: 7-Carboxy-7-carbaguanine <=> 7-Cyano-7-carbaguanine. 2 ATP + Ammonia + 7-Carboxy-7-carbaguanine <=> 2 AMP + 2 Diphosphate + 7-Cyano-7-carbaguanine (R09978, EC 6.3.4.20). Catalysed by 7-cyano-7-deazaguanine synthase: queC (RSPO_c02626).
Step 8: 7-Cyano-7-carbaguanine <=> 7-Aminomethyl-7-carbaguanine. 7-Aminomethyl-7-carbaguanine + 2 NADP+ <=> 7-Cyano-7-carbaguanine + 2 NADPH + 2 H+ (R07605, EC 1.7.1.13). Catalysed by 7-cyano-7-deazaguanine reductase: queF (RSPO_c02948).

Reaction sequence 18:
Step 1: Phosphoenolpyruvate + D-Erythrose 4-phosphate <=> 2-Dehydro-3-deoxy-D-arabino-heptonate 7-phosphate. Phosphoenolpyruvate + D-Erythrose 4-phosphate + H2O <=> 2-Dehydro-3-deoxy-D-arabino-heptonate 7-phosphate + Orthophosphate (R01826, EC 2.5.1.54). Catalysed by 3-deoxy-7-phosphoheptulonate synthase: aroG (RSPO_c00840), aroG2 (RSPO_c02624).
Step 2: 2-Dehydro-3-deoxy-D-arabino-heptonate 7-phosphate <=> 3-Dehydroquinate. 2-Dehydro-3-deoxy-D-arabino-heptonate 7-phosphate <=> 3-Dehydroquinate + Orthophosphate (R03083, EC 4.2.3.4). Catalysed by 3-dehydroquinate synthase: aroB (RSPO_c00530).
Step 3: 3-Dehydroquinate <=> 3-Dehydroshikimate. 3-Dehydroquinate <=> 3-Dehydroshikimate + H2O (R03084, EC 4.2.1.10). Catalysed by 3-dehydroquinate dehydratase II: aroQ (RSPO_c00723), aroQ2 (RSPO_m00666).
Step 4: 3-Dehydroshikimate <=> Shikimate. Shikimate + NADP+ <=> 3-Dehydroshikimate + NADPH + H+ (R02413, EC 1.1.1.25). Catalysed by shikimate dehydrogenase: aroE1 (RSPO_c00733).
Step 5: Shikimate <=> Shikimate 3-phosphate. ATP + Shikimate <=> ADP + Shikimate 3-phosphate (R02412, EC 2.7.1.71). Catalysed by shikimate kinase: aroK (RSPO_c00529).
Step 6: Shikimate 3-phosphate <=> 5-O-(1-Carboxyvinyl)-3-phosphoshikimate. Phosphoenolpyruvate + Shikimate 3-phosphate <=> Orthophosphate + 5-O-(1-Carboxyvinyl)-3-phosphoshikimate (R03460, EC 2.5.1.19). Catalysed by 3-phosphoshikimate 1-carboxyvinyltransferase: aroA (RSPO_c02451).
Step 7: 5-O-(1-Carboxyvinyl)-3-phosphoshikimate <=> Chorismate. 5-O-(1-Carboxyvinyl)-3-phosphoshikimate <=> Chorismate + Orthophosphate (R01714, EC 4.2.3.5). Catalysed by chorismate synthase: aroC (RSPO_c01640).

Reaction sequence 19:
Step 1: L-Aspartate <=> Iminoaspartate. L-Aspartate + Oxygen <=> Iminoaspartate + Hydrogen peroxide (R00481, EC 1.4.3.16). Catalysed by L-aspartate oxidase: nadB1 (RSPO_c01000), nadB2 (RSPO_m00732). Alternatively: L-Aspartate + NAD+ <=> Iminoaspartate + NADH + H+ (R07410, EC 1.4.1.21). Catalysed by aspartate dehydrogenase: nadX (RSPO_m01055). Alternatively: L-Aspartate + NADP+ <=> Iminoaspartate + NADPH + H+ (R07407, EC 1.4.1.21). Catalysed by aspartate dehydrogenase: nadX.
Step 2: Iminoaspartate <=> Quinolinate. Quinolinate + 2 H2O + Orthophosphate <=> Iminoaspartate + Glycerone phosphate (R04292, EC 2.5.1.72). Catalysed by quinolinate synthase: nadA (RSPO_c00998).
Step 3: Quinolinate <=> Nicotinate D-ribonucleotide. Nicotinate D-ribonucleotide + Diphosphate + CO2 <=> Quinolinate + 5-Phospho-alpha-D-ribose 1-diphosphate (R03348, EC 2.4.2.19). Catalysed by nicotinate-nucleotide pyrophosphorylase (carboxylating): nadC (RSPO_c00999).
Step 4: Nicotinate D-ribonucleotide <=> Deamino-NAD+. ATP + Nicotinate D-ribonucleotide <=> Diphosphate + Deamino-NAD+ (R03005, EC 2.7.7.1, 2.7.7.18). Catalysed by nicotinate-nucleotide adenylyltransferase: nadD (RSPO_c01241); bifunctional NMN adenylyltransferase/nudix hydrolase: nadR (RSPO_m01153).
Step 5: Deamino-NAD+ <=> NAD+. ATP + Deamino-NAD+ + L-Glutamine + H2O <=> AMP + Diphosphate + NAD+ + L-Glutamate (R00257, EC 6.3.5.1). Catalysed by NAD+ synthase (glutamine-hydrolysing): nadE (RSPO_c01109).

Reaction sequence 20:
Step 1: D-Fructose 6-phosphate <=> D-Glucosamine 6-phosphate. L-Glutamine + D-Fructose 6-phosphate <=> L-Glutamate + D-Glucosamine 6-phosphate (R00768, EC 2.6.1.16). Catalysed by glutamine---fructose-6-phosphate transaminase (isomerizing): glmS (RSPO_c03187).
Step 2: D-Glucosamine 6-phosphate <=> alpha-D-Glucosamine 1-phosphate. alpha-D-Glucosamine 1-phosphate <=> D-Glucosamine 6-phosphate (R02060, EC 5.4.2.10). Catalysed by phosphoglucosamine mutase: mrsA (RSPO_c01578).

Name of this pathway: Metabolic pathways - Ralstonia solanacearum Po82
KEGG pathway rsn01100
